JX_bin_36_pep (JianfengLiu1/Biohydrogen_GEMs_iMeta): Secondary transporters
Organism: an organism or community that the file does not name
5 reactions and 2 genes.
The model file names no subsystems; reactions are grouped by the subsystem or pathway that their identifiers have in BiGG, VMH, KEGG or MetaCyc, so a group may be only a fragment of its pathway.

1. 2-dehydro-3-deoxy-D-gluconate transport via proton symport, reversible
   2-Dehydro-3-deoxy-D-gluconate [extracellular space] + H+ [extracellular space] → 2-Dehydro-3-deoxy-D-gluconate [cytosol] + H+ [cytosol]

2. GALt2_3
   Beta D-Galactose [extracellular space] + H+ [extracellular space] → Beta D-Galactose [cytosol] + H+ [cytosol]

3. HMR 3951
   Sodium [extracellular space] + Sulfite [extracellular space] → Sodium [cytosol] + Sulfite [cytosol]

4. MALt3r
   H+ [extracellular space] + L-Malate [cytosol] → H+ [cytosol] + L-Malate [extracellular space]
   Genes: JX_bin_36_GM000274

5. Major Facilitator(MFS) TCDB:2.A.1.14.6
   Sodium [extracellular space] + Phosphate [extracellular space] → Sodium [cytosol] + Phosphate [cytosol]
   Genes: JX_bin_36_GM000538

Genes: JX_bin_36_GM000274, JX_bin_36_GM000538